One subsystem of AGORA2 Staphylococcus aureus M1093, a genome-scale metabolic model of Staphylococcus aureus M1093, version 2.01: 21 reactions and 21 genes.

1. aconitase (half-reaction A, Citrate hydro-lyase), EC 4.2.1.3
   Citrate <-> cis-Aconitate + Water  (cytosol)
   Genes: unknown gene and U5O_RS09220
   MetaNetX MNXR443

2. aconitase (half-reaction B, Isocitrate hydro-lyase), EC 4.2.1.3
   cis-Aconitate + Water <-> Isocitrate  (cytosol)
   Genes: U5O_RS09220 and unknown gene
   MetaNetX MNXR30609

3. isocitrate dehydrogenase NAD irreversible
   Isocitrate + Nicotinamide adenine dinucleotide -> 2-Oxoglutarate + Carbon dioxide + Nicotinamide adenine dinucleotide - reduced  (cytosol)

4. 2-oxoglutarate synthase (rev), EC 1.2.7.3
   Carbon dioxide + Reduced ferredoxin + Succinyl-CoA <-> 2-Oxoglutarate + Coenzyme A + Oxidized ferredoxin + proton  (cytosol)
   Genes: U5O_RS08915 or U5O_RS08920
   MetaNetX MNXR84838

5. 2-oxoglutarate dehydrogenase, EC 1.2.4.2
   2-Oxoglutarate + proton + Thiamine diphosphate -> 3-Carboxy-1-hydroxypropyl-ThPP + Carbon dioxide  (cytosol)
   Genes: 1158467.3.1109_12.peg or 1158467.3.1110_11.peg
   MetaNetX MNXR70375

6. 3-Carboxy-1-hydroxypropyl-ThPP:lipoamide, EC 1.2.4.2
   3-Carboxy-1-hydroxypropyl-ThPP + lipoamide <-> S-Succinyldihydrolipoamide + Thiamine diphosphate  (cytosol)
   Genes: 1158467.3.1109_12.peg or 1158467.3.1110_11.peg
   MetaNetX MNXR79613

7. Isocitrate Dehydrogenase (NADP), EC 1.1.1.42
   Isocitrate + Nicotinamide adenine dinucleotide phosphate -> 2-Oxoglutarate + Carbon dioxide + Nicotinamide adenine dinucleotide phosphate - reduced  (cytosol)
   Genes: 1158467.3.1398_7.peg

8. Oxaloacetate synthase, reversible, EC 2.3.3.1, 2.3.3.3, 4.1.3.7
   Citrate + Coenzyme A + proton <-> Acetyl-CoA + Water + Oxaloacetate  (cytosol)
   Genes: 1158467.3.1399.peg
   MetaNetX MNXR1298

9. Malate Dehydrogenase, EC 1.1.1.299, 1.1.1.37
   L-malate + Nicotinamide adenine dinucleotide <-> proton + Nicotinamide adenine dinucleotide - reduced + Oxaloacetate  (cytosol)
   Genes: 1158467.3.2536_38.peg
   Rhea 21435; KEGG R00342; MetaNetX MNXR101439

10. phosphoenolpyruvate carboxykinase, EC 4.1.1.49
   ATP + Oxaloacetate -> ADP + Carbon dioxide + Phosphoenolpyruvate  (cytosol)
   Genes: 1158467.3.1477_20.peg

11. succinate dehyrdogenase, EC 1.3.99.1
   Flavin adenine dinucleotide reduced + Ubiquinone-8 <-> Flavin adenine dinucleotide oxidized + Ubiquinol-8  (cytosol)
   Genes: (U5O_RS08200 and U5O_RS08205) or U5O_RS08195
   MetaNetX MNXR84240

12. fumarate reductase, EC 1.3.99.1
   Fumarate + Ubiquinol-8 -> Ubiquinone-8 + Succinate  (cytosol)

13. succinate dehydrogenase, EC 1.3.5.2
   Flavin adenine dinucleotide oxidized + Succinate <-> Flavin adenine dinucleotide reduced + Fumarate  (cytosol)
   Genes: U5O_RS08195 and U5O_RS08200 and U5O_RS08205
   MetaNetX MNXR82874

14. Fumarase, EC 4.2.1.2
   Fumarate + Water <-> L-malate  (cytosol)
   Genes: 1158467.3.1537_36.peg
   Rhea 12463; KEGG R01082; MetaNetX MNXR99705

15. (S)-Malate:FAD oxidoreductase, irreversible
   Flavin adenine dinucleotide oxidized + L-malate -> Flavin adenine dinucleotide reduced + Oxaloacetate  (cytosol)
   Genes: U5O_RS15100 or U5O_RS13915

16. Malate dehydrogenase (ubiquinone 8 as acceptor), EC 1.1.5.4
   L-malate + Ubiquinone-8 -> Oxaloacetate + Ubiquinol-8  (cytosol)
   Genes: 1158467.3.1962_40.peg
   MetaNetX MNXR69427

17. Malate dehydrogenase (menaquinone 8 as acceptor), EC 1.1.5.4
   L-malate + Menaquinone 8 -> Menaquinol 8 + Oxaloacetate  (cytosol)
   Genes: 1158467.3.1962_40.peg
   MetaNetX MNXR26688

18. succinate dehydrogenase (irreversible), EC 1.3.5.2
   Ubiquinone-8 + Succinate -> Fumarate + Ubiquinol-8  (cytosol)
   Genes: 1158467.3.838_32.peg or 1158467.3.839_27.peg or 1158467.3.840_28.peg
   MetaNetX MNXR69008

19. succinate dehydrogenase (irreversible) (menaquinone8)
   Menaquinone 8 + Succinate -> Fumarate + Menaquinol 8  (cytosol)
   Genes: 1158467.3.838_32.peg or 1158467.3.839_27.peg or 1158467.3.840_28.peg

20. succinyl-CoA synthetase (ADP-forming), EC 6.2.1.5
   ATP + Coenzyme A + Succinate <-> ADP + hydrogenphosphate + Succinyl-CoA  (cytosol)
   Genes: 1158467.3.940_21.peg or 1158467.3.941_20.peg
   MetaNetX MNXR4958

21. succinyl-CoA:enzyme N6-(dihydrolipoyl)lysine S-succinyltransferase, irreversible
   dihydrolipoamide + Succinyl-CoA -> S-Succinyldihydrolipoamide + Coenzyme A  (cytosol)
   Genes: 1158467.3.1109_12.peg or 1158467.3.1110_11.peg

Subsystem: Citric acid cycle